Bacillus subtilis subsp. subtilis str. 168 SEED model (ModelSEED/ProjectNotebooks): Glutamine, Glutamate, Aspartate and Asparagine Biosynthesis
Organism: Bacillus subtilis subsp. subtilis str. 168
10 reactions and 18 genes.

- H2O + L-Glutamine -> NH3 + L-Glutamate in the cytosol. L-Glutamine amidohydrolase (EC 3.5.1.2), encoded by (peg.1485) or (peg.244).
- ATP + NH3 + L-Glutamate -> ADP + Phosphate + L-Glutamine + H+ in the cytosol. L-Glutamate:ammonia ligase (ADP-forming) (EC 6.3.1.2), encoded by peg.1750.
- 2 L-Glutamate + 2 Oxidizedferredoxin <-> 2-Oxoglutarate + L-Glutamine + 2 H+ + 2 Reducedferredoxin in the cytosol. L-Glutamate:ferredoxin oxidoreductase (transaminating) (EC 1.4.7.1), encoded by peg.660.
- H2O + NAD + L-Glutamate <-> NADH + NH3 + 2-Oxoglutarate + H+ in the cytosol. L-Glutamate:NAD+ oxidoreductase (deaminating) (EC 1.4.1.2), encoded by (peg.2300) or (peg.3785).
- 2-Oxoglutarate + L-Aspartate <-> L-Glutamate + Oxaloacetate in the cytosol. L-Aspartate:2-oxoglutarate aminotransferase (EC 2.6.1.1), encoded by (peg.2241) or (peg.3775).
- L-Glutamate <-> D-Glutamate in the cytosol. L-Glutamate racemase (EC 5.1.1.3), encoded by (peg.2683) or (peg.2842).
- NADP + 2 L-Glutamate <-> NADPH + 2-Oxoglutarate + L-Glutamine + H+ in the cytosol. L-Glutamate:NADP+ oxidoreductase (transaminating) (EC 1.4.1.13), encoded by peg.1848 and peg.1849.
- H2O + ATP + L-Aspartate + L-Glutamine -> PPi + AMP + L-Glutamate + L-Asparagine in the cytosol. L-aspartate:L-glutamine amido-ligase (AMP-forming) (EC 6.3.5.4), encoded by (peg.1079) or (peg.3057) or (peg.3997).
- H2O + L-Asparagine -> NH3 + L-Aspartate in the cytosol. L-Asparagine amidohydrolase (EC 3.5.1.1), encoded by (peg.2363) or (peg.270).
- L-Aspartate <-> NH3 + Fumarate in the cytosol. L-Aspartate ammonia-lyase (EC 3.5.1.38), encoded by peg.2362.